gxh1_transposed_filled_constrained (YahyaFarooqi/AntiGEM): Histidine metabolism
Organism: Bacillus subtilis subsp. subtilis str. 168
6 reactions and 6 genes.
The model file names no subsystems; reactions are grouped by the subsystem or pathway that their identifiers have in BiGG, VMH, KEGG or MetaCyc, so a group may be only a fragment of its pathway.

reaction | equation | compartment | EC | gene rule | PMID
Histidinol-phosphatase | H2O + L-Histidinol phosphate → L-Histidinol + Phosphate | cytosol | 3.1.3.15 | hisK | -
Histidinol dehydrogenase | H2O + L-Histidinol + 2 NAD+ → 3 H+ + L-Histidine + 2 NADH | cytosol | 1.1.1.23 | hisD | -
1-(5-phosphoribosyl)-5-[(5-phosphoribosylamino)methylideneamino)imidazole-4-carboxamide isomerase | 1-(5-Phosphoribosyl)-5-[(5-phosphoribosylamino)methylideneamino]imidazole-4-carboxamide ⇌ 5-[(5-phospho-1-deoxyribulos-1-ylamino)methylideneamino]-1-(5-phosphoribosyl)imidazole-4-carboxamide | cytosol | 5.3.1.16 | hisA | -
Phosphoribosylpyrophosphate synthetase | ATP + Alpha-D-Ribose 5-phosphate ⇌ AMP + H+ + 5-Phospho-alpha-D-ribose 1-diphosphate | cytosol | 2.7.6.1 | prs | -
ATP phosphoribosyltransferase | ATP + 5-Phospho-alpha-D-ribose 1-diphosphate ⇌ Diphosphate + 1-(5-Phosphoribosyl)-ATP | cytosol | 2.4.2.17 | hisG | -
Phosphoribosyl-ATP pyrophosphatase | H2O + 1-(5-Phosphoribosyl)-ATP → H+ + Diphosphate + 1-(5-Phosphoribosyl)-AMP | cytosol | 3.6.1.31 | hisIE | -

Genes: hisG, hisD, hisK, hisIE, hisA, prs